Cacetobut_824Reg_sucr (ErlonMendes/Engenharia-Quimica-MATLAB): TCA cycle
Organism: Clostridium acetobutylicum ATCC 824
9 reactions and 13 genes.

- H2O + Fumarate <-> Malonyl-[acyl-carrier protein] in the cytosol. fumarase (EC 4.2.1.2), encoded by CAC3091 and CAC3090.
- NAD+ + Malonyl-[acyl-carrier protein] -> Pyruvate + NADH + CO2 in the cytosol. malic enzyme (NAD) (EC 1.1.1.38, 1.1.1.39), encoded by CAC1589 or CAC1596.
- NAD+ + Malonyl-[acyl-carrier protein] <-> H+ + Oxaloacetate + NADH in the cytosol. malate dehydrogenase (EC 1.1.1.299, 1.1.1.37), encoded by CAC0566.
- H2O + Oxaloacetate + Acetyl-CoA -> H+ + Citrate + CoA in the cytosol. citrate synthase (EC 2.3.3.1, 2.3.3.16, 2.3.3.3), no gene assigned.
- Citrate <-> Isocitrate in the cytosol. aconitase (EC 4.2.1.3), encoded by CAC0971.
- NAD+ + Isocitrate <-> NADH + CO2 + 2-Oxoglutarate in the cytosol. Isocitrate dehydrogenase (NAD+) (EC 1.1.1.286, 1.1.1.41), encoded by CAC0972.
- H2O + Acetyl-CoA + 3-Methyl-2-oxobutanoate -> H+ + 3-Carboxy-3-hydroxy-4-methylpentanoate + CoA in the cytosol. 2-isopropylmalate synthase (EC 2.3.3.13), encoded by CAC0261 or CAC0273 or CAC3174 or CAC0970.
- 2 H+ + Fumarate + ferredoxin (reduced) 2[4Fe-4S] <-> ferredoxin (oxidized) 2[4Fe-4S] + Succinate in the cytosol. Succinate dehydrogenase (EC 1.3.5.1), no gene assigned.
- ATP + CoA + Succinate <-> ADP + Phosphate + Succinyl-CoA in the cytosol. Succinate--CoA ligase (ADP-forming) (EC 6.2.1.5), encoded by CAP0163 and CAP0164.

Genes: CAC1589, CAC1596, CAC0971, CAC0566, CAC3091, CAC3090, CAC0261, CAC0273, CAC3174, CAC0970, CAC0972, CAP0163, CAP0164